# Cardiolipin Biosynthesis CL(18:1(9Z)/14:0/22:6(4Z,7Z,10Z,13Z,16Z,19Z)/18:2(9Z,12Z)) (SMP0214030)

Organism: Homo sapiens
Category: Metabolite Pathway / Metabolic

## Reactions among these elements
1. Dihydroxyacetone phosphate + NADH => Glycerol 3-phosphate + NAD; catalyst: Glycerol-3-phosphate dehydrogenase [NAD(+)], cytoplasmic (GPD1)
2. Oleoyl-CoA + Glycerol 3-phosphate => Coenzyme A + LysoPA(18:1(9Z)/0:0); catalyst: Glycerol-3-phosphate acyltransferase (GPAM), glycerol-3-phosphate acyltransferase

## Proteins
Glycerol-3-phosphate dehydrogenase [NAD(+)], cytoplasmic (GPD1, P21695); 1-Acyl-sn-glycerol-3-phosphate acyltransferase epsilon (AGPAT5, Q9NUQ2); Phosphatidate cytidylyltransferase 2 (CDS2, O95674); CDP-diacylglycerol--glycerol-3-phosphate 3-phosphatidyltransferase, mitochondrial (PGS1, Q32NB8); Phosphatidylglycerophosphatase and protein-tyrosine phosphatase 1 (PTPMT1, Q8WUK0); Cardiolipin synthase (CRLS1, Q9UJA2); Glycerol-3-phosphate acyltransferase

## Genes in the diagram
GPAM

## Metabolites
CDP-DG(18:1(9Z)/14:0); CDP-DG(22:6(4Z,7Z,10Z,13Z,16Z,19Z)/18:2(9Z,12Z)); Coenzyme A; Cytidine monophosphate; Cytidine triphosphate; Dihydroxyacetone phosphate; Glycerol 3-phosphate; Hydrogen Ion; LysoPA(18:1(9Z)/0:0); NAD; NADH; Oleoyl-CoA; PA(18:1(9Z)/14:0); PG(16:0/16:0); PGP(18:1(9Z)/14:0); Phosphate; Pyrophosphate; Tetradecanoyl-CoA ; Water

## Summary
Cardiolipin (CL) is an important component of the inner mitochondrial membrane where it constitutes about 20% of the total lipid composition. It is essential for the optimal function of numerous enzymes that are involved in mitochondrial energy metabolism (Wikipedia). Cardiolipin biosynthesis occurs mainly in the mitochondria, but there also exists an alternative synthesis route for CDP-diacylglycerol that takes place in the endoplasmic reticulum. This second route may supplement this pathway. All membrane-localized enzymes are coloured dark green in the image. First, dihydroxyacetone phosphate (or glycerone phosphate) from glycolysis is used by the cytosolic enzyme glycerol-3-phosphate dehydrogenase [NAD(+)] to synthesize sn-glycerol 3-phosphate. Second, the mitochondrial outer membrane enzyme glycerol-3-phosphate acyltransferase esterifies an acyl-group to the sn-1 position of sn-glycerol 3-phosphate to form 1-acyl-sn-glycerol 3-phosphate (lysophosphatidic acid or LPA). Third, the enzyme 1-acyl-sn-glycerol-3-phosphate acyltransferase converts LPA into phosphatidic acid (PA or 1,2-diacyl-sn-glycerol 3-phosphate) by esterifying an acyl-group to the sn-2 position of the glycerol backbone. PA is then transferred to the inner mitochondrial membrane to continue cardiolipin synthesis. Fourth, magnesium-dependent phosphatidate cytidylyltransferase catalyzes the conversion of PA into CDP-diacylglycerol. Fifth, CDP-diacylglycerol--glycerol-3-phosphate 3-phosphatidyltransferase synthesizes phosphatidylglycerophosphate (PGP). Sixth, phosphatidylglycerophosphatase and protein-tyrosine phosphatase dephosphorylates PGP to form phosphatidylglycerol (PG). Last, cardiolipin synthase catalyzes the synthesis of cardiolipin by transferring a phosphatidyl group from a second CDP-diacylglycerol to PG. It requires a divalent metal cation cofactor.

## References
PMID 16678169, PMID 21173190, PMID 22409430, PMID 18238778, PMID 16460752, PMID 24549054, PMID 7772607, PMID 14702039, PMID 17974005